One subsystem of Path2Models BMID000000140830, a genome-scale metabolic model of Ferroglobus placidus (strain DSM 10642 / AEDII12DO): 2 reactions.
The model assigns no subsystems; reactions are grouped by the KEGG pathway of their KEGG reaction, so a group may be only a fragment of its pathway. Arrows are two-way because the pipeline did not curate directions.

- Geranyl diphosphate + H2O <=> diphosphate(3-) + (S)-linalool in the intracellular. geranyl-diphosphate diphosphate-lyase [(3S)-linalool-forming] (EC 4.2.3.-, 4.2.3.25), no gene assigned.
- Geranyl diphosphate + H2O <=> diphosphate(3-) + (R)-linalool in the intracellular. geranyl-diphosphate diphosphate-lyase [(3R)-linalool-forming] (EC 4.2.3.26), no gene assigned.

Subsystem: Monoterpenoid biosynthesis